Path2Models BMID000000142294: Methane metabolism
Organism: Methanolobus psychrophilus R15
40 reactions and 80 genes.
The model assigns no subsystems; reactions are grouped by the KEGG pathway of their KEGG reaction, so a group may be only a fragment of its pathway. Arrows are two-way because the pipeline did not curate directions.

1. D-fructose-1,6-bisphosphate D-glyceraldehyde-3-phosphate-lyase (glycerone-phosphate-forming) (MNXR2184_i), EC 4.1.2.13
   D-fructofuranose 1,6-bisphosphate(4-) <-> D-glyceraldehyde 3-phosphate + glycerone phosphate  (intracellular)
   Genes: Mpsy_1203 or Mpsy_1418 or Mpsy_1446
   KEGG R01068, R01070

2. ATP:D-fructose-6-phosphate 1-phosphotransferase (MNXR39694_i), EC 2.7.1.11
   H(+) + D-fructofuranose 1,6-bisphosphate(4-) + ADP <-> ATP + beta-D-fructofuranose 6-phosphate(2-)  (intracellular)
   Genes: Mpsy_0697 or Mpsy_1159 or Mpsy_1160 or Mpsy_1189
   KEGG R00756, R04779

3. D-Fructose-1,6-bisphosphate 1-phosphohydrolase (MNXR39683_i), EC 3.1.3.11
   H2O + D-fructofuranose 1,6-bisphosphate(4-) <-> beta-D-fructofuranose 6-phosphate(2-) + phosphate  (intracellular)
   Genes: Mpsy_1189 or Mpsy_0697 or Mpsy_1159 or Mpsy_1160
   KEGG R00762, R04780

4. D-arabino-hex-3-ulose-6-phosphate isomerase (MNXR36673_i), EC 5.3.1.27
   beta-D-fructofuranose 6-phosphate(2-) <-> D-arabino-hex-3-ulose 6-phosphate(2-)  (intracellular)
   Genes: Mpsy_1396 or Mpsy_1625
   KEGG R05339, R09780

5. D-arabino-hex-3-ulose-6-phosphate formaldehyde-lyase (D-ribulose-5-phosphate-forming) (MNXR5933_i), EC 4.1.2.-, 4.1.2.43
   D-ribulose 5-phosphate(2-) + formaldehyde <-> D-arabino-hex-3-ulose 6-phosphate(2-)  (intracellular)
   Genes: Mpsy_1396 or Mpsy_1425
   KEGG R05338

6. O-phospho-L-serine phosphohydrolase (MNXR4486_i), EC 3.1.3.2, 3.1.3.26, 3.1.3.3, 3.1.3.8
   H2O + O-phospho-L-serine <-> L-serine + phosphate  (intracellular)
   Genes: Mpsy_1460
   KEGG R00582

7. 5,10-Methylenetetrahydrofolate:glycine hydroxymethyltransferase (MNXR2619_i), EC 2.1.2.1
   (6R)-5,10-methylenetetrahydrofolate + H2O + glycine <-> L-serine + (6S)-5,6,7,8-tetrahydrofolate  (intracellular)
   Genes: Mpsy_1820
   KEGG R00945

8. 5,10-methylenetetrahydromethanopterin:glycine hydroxymethyltransferase (MNXR18595_i), EC 2.1.2.-, 2.1.2.1
   H2O + glycine + 5,10-methylenetetrahydromethanopterin(3-) <-> L-serine + 5,6,7,8-tetrahydromethanopterin(3-)  (intracellular)
   Genes: Mpsy_1820
   KEGG R09099

9. R08058 (MNXR17799_i), EC 4.3.-.-
   H2O + 5,10-methylenetetrahydromethanopterin(3-) <-> formaldehyde + 5,6,7,8-tetrahydromethanopterin(3-)  (intracellular)
   Genes: Mpsy_1425
   KEGG R08058

10. methanol:NAD+ oxidoreductase (MNXR640_i), EC 1.1.1.244
   H(+) + NADH(2-) + formaldehyde <-> methanol + NAD(+)  (intracellular)
   Genes: Mpsy_0021 or Mpsy_0349 or Mpsy_1225
   KEGG R00605

11. Methanol:oxygen oxidereductase (MNXR10335_i), EC 1.1.3.13
   hydrogen peroxide + formaldehyde <-> methanol + dioxygen  (intracellular)
   Genes: Mpsy_0021 or Mpsy_0349 or Mpsy_1225
   KEGG R00608

12. methanol:ferricytochrome-c oxidoreductase (MNXR14745_i), EC 1.1.2.7
   2 H(+) + 2 ferrocytochrome c + formaldehyde <-> methanol + 2 ferricytochrome c  (intracellular)
   Genes: Mpsy_0021 or Mpsy_0349 or Mpsy_1225
   KEGG R01146

13. (S)-malate:NAD+ oxidoreductase (MNXR3464_i), EC 1.1.1.299, 1.1.1.37, 1.1.1.38
   H(+) + NADH(2-) + oxaloacetate <-> NAD(+) + (S)-malate  (intracellular)
   Genes: Mpsy_2157
   KEGG R00342

14. 3-Phospho-D-glycerate:NAD+ 2-oxidoreductase (MNXR4184_i), EC 1.1.1.95
   H(+) + NADH(2-) + 3-phospho-hydroxypyruvate <-> 3-phospho-D-glycerate + NAD(+)  (intracellular)
   Genes: Mpsy_0873
   KEGG R01513

15. 2-Phospho-D-glycerate 2,3-phosphomutase (MNXR4195_i), EC 5.4.2.1, 5.4.2.4
   3-phospho-D-glycerate <-> 2-phospho-D-glycerate  (intracellular)
   Genes: Mpsy_1562 or Mpsy_2177
   KEGG R01518

16. 2-phospho-D-glycerate hydro-lyase (phosphoenolpyruvate-forming) (MNXR1898_i), EC 4.2.1.11
   H2O + phosphoenolpyruvate <-> 2-phospho-D-glycerate  (intracellular)
   Genes: Mpsy_1274
   KEGG R00658

17. D-Glycerate:NAD+ 2-oxidoreductase (MNXR2769_i), EC 1.1.1.26, 1.1.1.29, 1.1.1.79, 1.1.1.81
   H(+) + NADH(2-) + 3-hydroxypyruvate <-> D-glycerate + NAD(+)  (intracellular)
   Genes: Mpsy_1031
   KEGG R01388

18. Formate:NAD+ oxidoreductase (MNXR2200_i), EC 1.2.1.2
   formate + NAD(+) <-> NADH(2-) + CO(2)  (intracellular)
   Genes: Mpsy_2943
   KEGG R00519

19. pyruvate:ferredoxin 2-oxidoreductase (CoA-acetylating) (MNXR56605_i), EC 1.2.7.-, 1.2.7.1
   H(+) + CO(2) + reduced ferredoxin + acetyl-CoA(4-) <-> CoA + oxidized ferredoxin + pyruvate  (intracellular)
   Genes: Mpsy_1764 or Mpsy_1765 or Mpsy_1766 or Mpsy_1767 or Mpsy_1813
   KEGG R01196

20. carbon-monoxide,water:ferredoxin oxidoreductase (MNXR8397_i), EC 1.2.7.4
   CO(2) + reduced ferredoxin <-> oxidized ferredoxin + H2O + carbon monoxide(1+)  (intracellular)
   Genes: Mpsy_0694 or Mpsy_2894 or Mpsy_2895
   KEGG R07157

21. carbon monoxide dehydrogenase/acetyl-CoA synthase (CODH/ACS) (MNXR18594_i), EC 1.2.7.4, 1.2.99.2, 2.1.1.245, 2.3.1.-, 2.3.1.169
   H(+) + acetyl-CoA(4-) + 5,6,7,8-tetrahydromethanopterin(3-) <-> CoA + 5-methyl-5,6,7,8-tetrahydromethanopterin + carbon monoxide(1+)  (intracellular)
   Genes: Mpsy_2890 or Mpsy_2891 or Mpsy_2893 or Mpsy_0694 or Mpsy_2894 or Mpsy_2895
   KEGG R09096

22. 5-Methyl-5,6,7,8-tetrahydromethanopterin:2-mercaptoethanesulfonate 2-methyltransferas (MNXR5759_i), EC 2.1.1.86
   5,6,7,8-tetrahydromethanopterin(3-) + methyl-CoM(1-) <-> 5-methyl-5,6,7,8-tetrahydromethanopterin + coenzyme M  (intracellular)
   Genes: Mpsy_0233 or Mpsy_2182 or Mpsy_2183 or Mpsy_2184 or Mpsy_2185 or Mpsy_2186 or Mpsy_2187 or Mpsy_2188 or Mpsy_2189
   KEGG R04347

23. Coenzyme B:coenzyme M:methanophenazine oxidoreductase (MNXR36055_i), EC 1.8.98.1
   methanophenazine + coenzyme M + Coenzyme B <-> CoM-S-S-CoB(4-) + dihydromethanophenazine  (intracellular)
   Genes: Mpsy_1376 or Mpsy_1377 or Mpsy_2939 or Mpsy_2940 or Mpsy_2951
   KEGG R04540

24. 2-(Methylthio)ethanesulfonate:N-(7-thioheptanoyl)-3-O-phosphothreonine S-(2-sulfoethyl)thiotransferase (MNXR36056_i), EC 2.8.4.1
   methyl-CoM(1-) + Coenzyme B <-> CoM-S-S-CoB(4-) + methane  (intracellular)
   Genes: Mpsy_0828 or Mpsy_0829 or Mpsy_0830 or Mpsy_0831 or Mpsy_0832 or Mpsy_1330 or Mpsy_1574
   KEGG R04541

25. Trimethylamine methyltransferase (MNXR5085_i), EC 2.1.1.247, 2.1.1.250
   methyl-CoM(1-) + dimethylaminium <-> trimethylamine + coenzyme M  (intracellular)
   Genes: Mpsy_1687 or Mpsy_1688
   KEGG R09124

26. ATP:pyruvate,water phosphotransferase (MNXR4414_i), EC 2.7.9.2
   H2O + pyruvate + ATP <-> 2 H(+) + AMP + phosphoenolpyruvate + phosphate  (intracellular)
   Genes: Mpsy_1544 or Mpsy_1041
   KEGG R00199

27. sulfopyruvate carboxy-lyase (MNXR4878_i), EC 4.1.1.79
   H(+) + 3-sulfonatopyruvate(2-) <-> CO(2) + sulfoacetaldehyde  (intracellular)
   Genes: Mpsy_2150
   KEGG R05774

28. Formylmethanofuran:(acceptor) oxidoreductase (MNXR56435_i), EC 1.2.99.5
   4 H(+) + methanofuranate(4-) + CO(2) + AH2 <-> N-formylmethanofuran(5-) + H2O + an oxidized electron acceptor  (intracellular)
   Genes: Mpsy_1039 or Mpsy_2441 or Mpsy_2757 or Mpsy_2758 or Mpsy_2759 or Mpsy_2760 or Mpsy_2761 or Mpsy_2950 or Mpsy_2957 or Mpsy_2958
   KEGG R03015

29. Formylmethanofuran:5,6,7,8-tetrahydromethanopterin 5-formyltransferase (MNXR6072_i), EC 2.3.1.101
   H(+) + N-formylmethanofuran(5-) + 5,6,7,8-tetrahydromethanopterin(3-) <-> methanofuranate(4-) + N(5)-formyl-5,6,7,8-tetrahydromethanopterin(3-)  (intracellular)
   Genes: Mpsy_1734
   KEGG R03390

30. R08060 (MNXR17801_i), EC 1.2.99.5
   N-formylmethanofuran(5-) + H2O <-> methanofuranate(4-) + formate  (intracellular)
   Genes: Mpsy_1039 or Mpsy_2441 or Mpsy_2757 or Mpsy_2758 or Mpsy_2759 or Mpsy_2760 or Mpsy_2761 or Mpsy_2950 or Mpsy_2957 or Mpsy_2958
   KEGG R08060

31. formate:NADP+ oxidoreductase (MNXR6148_i), EC 1.2.1.2, 1.2.1.43
   formate + NADP(+) <-> CO(2) + NADPH  (intracellular)
   Genes: Mpsy_2943
   KEGG R00134

32. 5,10-Methenyltetrahydromethanopterin 10-hydrolase (decyclizing) (MNXR5519_i), EC 3.5.4.27
   H2O + 5,10-(methanylylidene)tetrahydromethanopterin(2-) <-> H(+) + N(5)-formyl-5,6,7,8-tetrahydromethanopterin(3-)  (intracellular)
   Genes: Mpsy_3012
   KEGG R03464

33. L-Serine:glyoxylate aminotransferase (MNXR5465_i), EC 2.6.1.45
   L-serine + glyoxylate <-> glycine + 3-hydroxypyruvate  (intracellular)
   Genes: Mpsy_1820
   KEGG R00588

34. Hydrogen:Coenzyme F420 oxidoreductase (MNXR55332_i), EC 1.12.98.1
   H(+) + reduced coenzyme F420 <-> H(+) + coenzyme gamma-F420-2(4-) + H2  (intracellular)
   Genes: Mpsy_1310 or Mpsy_1371
   KEGG R03025

35. L-glutamate:coenzyme F420-1 ligase (GDP-forming) (MNXR55557_i), EC 6.3.2.34
   H(+) + coenzyme F420-1(3-) + GTP + L-glutamate <-> H(+) + GDP(2-) + coenzyme gamma-F420-2(4-) + phosphate  (intracellular)
   Genes: Mpsy_2175
   KEGG R09400

36. L-glutamate:coenzyme F420-0 ligase (GDP-forming) (MNXR55556_i), EC 6.3.2.31
   H(+) + F420-0(2-) + GTP + L-glutamate <-> H(+) + coenzyme F420-1(3-) + GDP(2-) + phosphate  (intracellular)
   Genes: Mpsy_2175
   KEGG R09399

37. (2S)-lactyl-2-diphospho-5'-guanosine:7,8-didemethyl-8-hydroxy-5-deazariboflavin lactylphosphotransferase (MNXR3262_i), EC 2.7.8.28
   H(+) + GMP(3-) + F420-0(2-) <-> 7,8-didemethyl-8-hydroxy-5-deazariboflavin + L-lactyl-2-diphospho-5'-guanosine  (intracellular)
   Genes: Mpsy_2105
   KEGG R09398

38. 4-hydroxyphenylpyruvate:5-amino-6-(D-ribitylamino)uracil 4-hydroxybenzyltransferase (MNXR9048_i), EC 2.5.1.77
   3 H(+) + NH4(+) + 7,8-didemethyl-8-hydroxy-5-deazariboflavin + oxalate(2-) + 2 5'-deoxyadenosine + 2 L-methionine zwitterion <-> H(+) + 3-(4-hydroxyphenyl)pyruvate + 2 S-adenosyl-L-methionine + H2O + 5-amino-6-(D-ribitylamino)uracil  (intracellular)
   Genes: Mpsy_2558 or Mpsy_2559
   KEGG R09396

39. GTP:2-phospho-L-lactate guanylyltransferase (MNXR3325_i), EC 2.7.7.68
   H(+) + (2S)-2-phospholactate + GTP <-> diphosphate(3-) + L-lactyl-2-diphospho-5'-guanosine  (intracellular)
   Genes: Mpsy_2556
   KEGG R09397

40. Acetate:CoA ligase (AMP-forming) (MNXR453_i), EC 6.2.1.1
   diphosphate(3-) + AMP + acetyl-CoA(4-) <-> CoA + acetate + ATP  (intracellular)
   Genes: Mpsy_0058 or Mpsy_1864
   KEGG R00235

Genes: Mpsy_1203, Mpsy_1418, Mpsy_1446, Mpsy_1274, Mpsy_1562, Mpsy_2177, Mpsy_0697, Mpsy_1159, Mpsy_1160, Mpsy_1189, Mpsy_1764, Mpsy_1765, Mpsy_1766, Mpsy_1767, Mpsy_1813, Mpsy_0058, Mpsy_1864, Mpsy_2157, Mpsy_1396, Mpsy_1425, Mpsy_1625, Mpsy_0873, Mpsy_1460, Mpsy_1820, Mpsy_1031, Mpsy_1544, Mpsy_1041, Mpsy_2943, Mpsy_0694, Mpsy_2894, Mpsy_2895, Mpsy_3012, Mpsy_1734, Mpsy_1039, Mpsy_2441, Mpsy_2757, Mpsy_2758, Mpsy_2759, Mpsy_2760, Mpsy_2761, Mpsy_2950, Mpsy_2957, Mpsy_2958, Mpsy_1310, Mpsy_1371, Mpsy_2890, Mpsy_2891, Mpsy_2893, Mpsy_0828, Mpsy_0829, Mpsy_0830, Mpsy_0831, Mpsy_0832, Mpsy_1330, Mpsy_1574, Mpsy_0233, Mpsy_2182, Mpsy_2183, Mpsy_2184, Mpsy_2185, Mpsy_2186, Mpsy_2187, Mpsy_2188, Mpsy_2189, Mpsy_1376, Mpsy_1377, Mpsy_2939, Mpsy_2940, Mpsy_2951, Mpsy_2150, Mpsy_1687, Mpsy_1688, Mpsy_2558, Mpsy_2559, Mpsy_2105, Mpsy_2556, Mpsy_2175, Mpsy_0021, Mpsy_0349, Mpsy_1225